One subsystem of Jerby2010_Liver_Metabolism (synthetichealth/synthea), a genome-scale metabolic model of Homo sapiens: 4 reactions and 3 genes.

- ATP + CoA + Mesaconate ⇌ ADP + Mesaconyl-CoA + Phosphate in the mitochondrion. mesaconate--CoA ligase (ADP-forming), mitochondrial, encoded by SUCLG1 and SUCLA2.
- CoA + GTP + Mesaconate ⇌ GDP + Mesaconyl-CoA + Phosphate in the mitochondrion. mesaconate--CoA ligase (GDP-forming), encoded by SUCLG1 and SUCLG2.
- CoA + GTP + Itaconate ⇌ GDP + Itaconyl-CoA + Phosphate in the mitochondrion. Itaconate--CoA ligase (GDP-forming), mitochondrial (EC 6.2.1.4), encoded by SUCLG1 and SUCLG2.
- ATP + CoA + Itaconate ⇌ ADP + Itaconyl-CoA + Phosphate in the mitochondrion. Itaconate--CoA ligase (ADP-forming), mitochondrial (EC 6.2.1.5), encoded by SUCLG1 and SUCLA2.

Subsystem: C5-Branched dibasic acid metabolism